One subsystem of Model Exported from COBRA Toolbox (emilpaulitz/PCM), a genome-scale metabolic model of an organism or community that the file does not name: 10 reactions and 12 genes.

reaction | equation | compartment | EC | gene rule | PMID
2-(Nomega-L-arginino)succinate arginine-lyase (fumarate-forming) | N-(L-Arginino)succinate <=> L-Arginine + 2 H+, proton + Fumarate | chloroplast | 4.3.2.1 | ATCol_0_5G18740 | -
N2-Acetyl-L-ornithine:L-glutamate N-acetyltransferase | Glutamate + H+, proton + N-Acetylornithine => L-Ornithine + N-Acetyl-L-glutamate | chloroplast | 2.3.1.35 | - | -
Carbamoyl-phosphate:L-ornithine carbamoyltransferase | L-Ornithine + Carbamoyl phosphate <=> Orthophosphate + L-Citrulline | chloroplast | 2.1.3.3 | ATCol_0_1G66160 | -
L-Citrulline:L-aspartate ligase (AMP-forming) | Adenosine 5-triphosphate + Aspartate + L-Citrulline => Diphosphate, Pyrophosphate + Adenosine 5-monophosphate + N-(L-Arginino)succinate | chloroplast | 6.3.4.5 | ATCol_0_4G36200 | -
ATP:N-acetyl-L-glutamate 5-phosphotransferase | Adenosine 5-triphosphate + H+, proton + N-Acetyl-L-glutamate <=> Adenosine 5-diphosphate + N-Acetyl-L-glutamate 5-phosphate | chloroplast | 2.7.2.8 | ATCol_0_3G51270 | -
N-acetyl-L-glutamate-5-semialdehyde:NADP+ 5-oxidoreductase (phosphrylating) | NADP+ + Orthophosphate + H+, proton + N-Acetyl-L-glutamate 5-semialdehyde <=> NADPH + N-Acetyl-L-glutamate 5-phosphate | chloroplast | 1.2.1.38 | ATCol_0_2G25780 | -
acetyl-CoA:L-glutamate N-acetyltransferase | [FA0705] CoA 2:0 [Acetyl coenzyme A] + Glutamate + H+, proton <=> CoA + N-Acetyl-L-glutamate | chloroplast | 2.3.1.1 | At2g22910 or At2g37500 or At4g37670 | -
N2-Acetyl-L-ornithine:2-oxoglutarate aminotransferase | alpha-Ketoglutarate, 2-Oxoglutarate + H+, proton + N-Acetylornithine <=> Glutamate + N-Acetyl-L-glutamate 5-semialdehyde | chloroplast | 2.6.1.11 | ATCol_0_1G71000 | -
Gln synthetase | Adenosine 5-triphosphate + Ammonia + Glutamate => Adenosine 5-diphosphate + Orthophosphate + Glutamine + H+, proton | chloroplast | 6.3.1.2 | ATCol_0_5G34880 | -
CBP synthase | H2O, water + 2 Adenosine 5-triphosphate + Glutamine + Bicarbonate => 2 Adenosine 5-diphosphate + Orthophosphate + Glutamate + 2 H+, proton + Carbamoyl phosphate | chloroplast | 6.3.5.5 | ATCol_0_1G36130 and ATCol_0_3G35660 | -

Subsystem: MetaCyc:L-arginine biosynthesis II (acetyl cycle)